model_aferrooxidans_v4_clone (jcapels/boimmg): Metabolic pathways (part 3 of 3)
Organism: an organism or community that the file does not name
367 reactions and 230 genes.

242. (S)-3-Hydroxyhexadecanoyl-CoA <=> trans-Hexadec-2-enoyl-CoA + H2O, EC 4.2.1.17, 4.2.1.74
   (S)-3-Hydroxyhexadecanoyl-CoA <=> H2O + trans-Hexadec-2-enoyl-CoA  (inside)
   Genes: AFER_RS04330 or AFER_RS02855 or AFER_RS07075
   KEGG R04738

243. Adenylated molybdopterin + Molybdate <=> Molybdoenzyme molybdenum cofactor + AMP + H2O, EC 2.10.1.1
   Adenylated molybdopterin + Molybdate <=> H2O + Molybdoenzyme molybdenum cofactor + AMP  (inside)
   Genes: AFER_RS02495
   KEGG R09735

244. L-Histidinol phosphate + H2O => L-Histidinol + Orthophosphate, EC 3.1.3.15
   H2O + L-Histidinol phosphate => L-Histidinol + Orthophosphate  (inside)
   Genes: AFER_RS01810
   KEGG R03013

245. L-Histidinol + NAD+ <=> L-Histidinal + NADH + H+, EC 1.1.1.23
   L-Histidinol + NAD+ <=> H+ + NADH + L-Histidinal  (inside)
   Genes: hisD [AFER_RS05690]
   KEGG R03012

246. L-Histidinal + H2O + NAD+ => L-Histidine + NADH + H+, EC 1.1.1.23
   H2O + NAD+ + L-Histidinal => H+ + L-Histidine + NADH  (inside)
   Genes: hisD [AFER_RS05690]
   KEGG R01163

247. ATP + Shikimate <=> ADP + Shikimate 3-phosphate, EC 2.7.1.71
   Shikimate + ATP <=> ADP + Shikimate 3-phosphate  (inside)
   Genes: aroK [AFER_RS01155]
   KEGG R02412

248. D-Glucuronolactone + NAD+ + 2 H2O => D-Glucarate + NADH + H+, EC 1.2.1.3
   2 H2O + D-Glucuronolactone + NAD+ => H+ + NADH + D-Glucarate  (inside)
   Genes: AFER_RS01370
   KEGG R02957

249. Indole-3-acetaldehyde + NAD+ + H2O <=> Indole-3-acetate + NADH + H+, EC 1.2.1.3
   H2O + Indole-3-acetaldehyde + NAD+ <=> H+ + NADH + Indole-3-acetate  (inside)
   Genes: AFER_RS01370
   KEGG R02678

250. ATP + Hexadecanoic acid + CoA => AMP + Palmitoyl-CoA + Diphosphate, EC 6.2.1.3
   ATP + Hexadecanoic acid + CoA => Diphosphate + AMP + Palmitoyl-CoA  (inside)
   Genes: AFER_RS05265 or AFER_RS07040 or AFER_RS03005
   KEGG R01280

251. 2-Hydroxy-2,4-pentadienoate + H2O => 4-Hydroxy-2-oxopentanoate, EC 4.2.1.80
   H2O + 2-Hydroxy-2,4-pentadienoate => 4-Hydroxy-2-oxopentanoate  (inside)
   Genes: AFER_RS06080
   KEGG R02601

252. Chorismate => Prephenate, EC 5.4.99.5
   Chorismate => Prephenate  (inside)
   Genes: AFER_RS06980
   KEGG R01715

253. Prephenate => Phenylpyruvate + H2O + CO2, EC 4.2.1.91, 4.2.1.51
   Prephenate => H2O + Phenylpyruvate + CO2  (inside)
   Genes: pheA [AFER_RS00495] or AFER_RS05930
   KEGG R01373

254. 5-Hydroxyindoleacetaldehyde + NAD+ + H2O <=> 5-Hydroxyindoleacetate + H+ + NADH, EC 1.2.1.3
   H2O + NAD+ + 5-Hydroxyindoleacetaldehyde <=> 5-Hydroxyindoleacetate + H+ + NADH  (inside)
   Genes: AFER_RS01370
   KEGG R04903

255. Butyryl-[acp] + NAD+ => But-2-enoyl-[acyl-carrier protein] + NADH + H+, EC 1.3.1.9
   H+ + But-2-enoyl-[acyl-carrier protein] + NADH => Butyryl-[acp] + NAD+  (inside)
   Genes: AFER_RS06345
   KEGG R04429

256. 3-Hydroxy-OPC6-CoA <=> trans-2-Enoyl-OPC6-CoA + H2O, EC 4.2.1.17, 4.2.1.74
   3-Hydroxy-OPC6-CoA <=> H2O + trans-2-Enoyl-OPC6-CoA  (inside)
   Genes: AFER_RS02855 or AFER_RS04330 or AFER_RS07075
   KEGG R07893

257. D-Ribose 5-phosphate <=> D-Ribulose 5-phosphate, EC 5.3.1.6
   D-Ribose 5-phosphate <=> D-Ribulose 5-phosphate  (inside)
   Genes: AFER_RS06150
   KEGG R01056

258. ATP + D-Ribulose 5-phosphate <=> ADP + D-Ribulose 1,5-bisphosphate, EC 2.7.1.19
   ATP + D-Ribulose 5-phosphate <=> ADP + D-Ribulose 1,5-bisphosphate  (inside)
   Genes: AFER_RS00855
   KEGG R01523

259. D-Ribulose 1,5-bisphosphate + Oxygen <=> 3-Phospho-D-glycerate + 2-Phosphoglycolate, EC 4.1.1.39
   Oxygen + D-Ribulose 1,5-bisphosphate <=> 2-Phosphoglycolate + 3-Phospho-D-glycerate  (inside)
   Genes: AFER_RS00615 or AFER_RS00610
   KEGG R03140

260. D-Ribulose 1,5-bisphosphate + CO2 + H2O <=> 2 3-Phospho-D-glycerate, EC 4.1.1.39
   H2O + D-Ribulose 1,5-bisphosphate + CO2 <=> 2 3-Phospho-D-glycerate  (inside)
   Genes: AFER_RS00615 or AFER_RS00610
   KEGG R00024

261. D-Ribulose 5-phosphate <=> D-Xylulose 5-phosphate, EC 5.1.3.1
   D-Ribulose 5-phosphate <=> D-Xylulose 5-phosphate  (inside)
   Genes: AFER_RS00845
   KEGG R01529

262. trans-3-Chloro-2-propene-1-ol + NAD+ <=> trans-3-Chloroallyl aldehyde + NADH + H+, EC 1.1.1.1
   trans-3-Chloro-2-propene-1-ol + NAD+ <=> H+ + trans-3-Chloroallyl aldehyde + NADH  (inside)
   Genes: AFER_RS01370
   KEGG R05233

263. trans-3-Chloroallyl aldehyde + H2O <=> trans-3-Chloroacrylic acid + 2 H+, EC 1.2.1.3
   H2O + trans-3-Chloroallyl aldehyde <=> 2 H+ + trans-3-Chloroacrylic acid  (inside)
   Genes: AFER_RS01370
   KEGG R05237

264. cis-2-Chloro-4-carboxymethylenebut-2-en-1,4-olide + H2O <=> 2-Chloromaleylacetate, EC 3.1.1.45
   H2O + cis-2-Chloro-4-carboxymethylenebut-2-en-1,4-olide <=> 2-Chloromaleylacetate  (inside)
   Genes: AFER_RS00945
   KEGG R05511

265. ATP + AMP <=> 2 ADP, EC 2.7.4.3
   AMP + ATP <=> 2 ADP  (inside)
   Genes: adk [AFER_RS02165]
   KEGG R00127

266. 2,5-Diaminopyrimidine nucleoside triphosphate <=> 2,5-Diamino-6-(5'-triphosphoryl-3',4'-trihydroxy-2'-oxopentyl)-amino-4-oxopyrimidine, EC 3.5.4.16
   2,5-Diaminopyrimidine nucleoside triphosphate <=> 2,5-Diamino-6-(5\'-triphosphoryl-3\',4\'-trihydroxy-2\'-oxopentyl)-amino-4-oxopyrimidine  (inside)
   KEGG R05048

267. 2,5-Diamino-6-(5'-triphosphoryl-3',4'-trihydroxy-2'-oxopentyl)-amino-4-oxopyrimidine => 7,8-Dihydroneopterin 3'-triphosphate + H2O, EC 3.5.4.16
   2,5-Diamino-6-(5\'-triphosphoryl-3\',4\'-trihydroxy-2\'-oxopentyl)-amino-4-oxopyrimidine => H2O + 7,8-Dihydroneopterin 3\'-triphosphate  (inside)
   KEGG R04639

268. 7,8-Dihydroneopterin 3'-triphosphate + 3 H2O => 7,8-Dihydroneopterin + 3 Orthophosphate, EC 3.1.3.1
   3 H2O + 7,8-Dihydroneopterin 3\'-triphosphate => 3 Orthophosphate + 7,8-Dihydroneopterin  (inside)
   Genes: AFER_RS02675
   KEGG R04620

269. UDP-glucose + alpha-D-Galactose 1-phosphate <=> D-Glucose 1-phosphate + UDP-alpha-D-galactose, EC 2.7.7.12
   alpha-D-Galactose 1-phosphate + UDP-glucose <=> D-Glucose 1-phosphate + UDP-alpha-D-galactose  (inside)
   Genes: AFER_RS02565
   KEGG R00955

270. UDP-glucose <=> UDP-alpha-D-galactose, EC 5.1.3.2
   UDP-glucose <=> UDP-alpha-D-galactose  (inside)
   Genes: AFER_RS03795
   KEGG R00291

271. ATP + L-Homoserine <=> ADP + O-Phospho-L-homoserine, EC 2.7.1.39
   ATP + L-Homoserine <=> ADP + O-Phospho-L-homoserine  (inside)
   Genes: thrB [AFER_RS03340] or AFER_RS05460
   KEGG R01771

272. (S)-Malate + NAD+ => Pyruvate + CO2 + NADH + H+, EC 1.1.1.38, 1.1.1.39
   NAD+ + (S)-Malate => H+ + NADH + Pyruvate + CO2  (inside)
   Genes: AFER_RS03190
   KEGG R00214

273. 6-Hydroxyprotopine <=> Dihydrosanguinarine + 2 H2O
   6-Hydroxyprotopine <=> 2 H2O + Dihydrosanguinarine  (inside)
   KEGG R04701

274. 3-Sulfino-L-alanine <=> Hypotaurine + CO2, EC 4.1.1.15, 4.1.1.29
   3-Sulfino-L-alanine <=> Hypotaurine + CO2  (inside)
   Genes: AFER_RS08500
   KEGG R02466

275. ATP + Glycerol => ADP + sn-Glycerol 3-phosphate, EC 2.7.1.30
   ATP + Glycerol => sn-Glycerol 3-phosphate + ADP  (inside)
   Genes: glpK [AFER_RS04520] or AFER_RS07615
   KEGG R00847

276. Maleylpyruvate <=> 3-Fumarylpyruvate, EC 5.2.1.4, 5.2.1.2
   Maleylpyruvate <=> 3-Fumarylpyruvate  (inside)
   Genes: AFER_RS10725
   KEGG R03868

277. Octanoyl-[acp] + NAD+ => trans-Oct-2-enoyl-[acp] + NADH + H+, EC 1.3.1.9
   H+ + NADH + trans-Oct-2-enoyl-[acp] => NAD+ + Octanoyl-[acp]  (inside)
   Genes: AFER_RS06345
   KEGG R04958

278. Succinate semialdehyde + NADP+ + H2O => Succinate + NADPH + H+, EC 1.2.1.79, 1.2.1.16
   H2O + NADP+ + Succinate semialdehyde => H+ + Succinate + NADPH  (inside)
   Genes: AFER_RS06185
   KEGG R00714

279. (R)-2,3-Dihydroxy-3-methylpentanoate => (S)-3-Methyl-2-oxopentanoic acid + H2O, EC 4.2.1.9
   (R)-2,3-Dihydroxy-3-methylpentanoate => H2O + (S)-3-Methyl-2-oxopentanoic acid  (inside)
   Genes: ilvD [AFER_RS08025]
   KEGG R05070

280. 2-Oxoadipate + CoA + NAD+ <=> Glutaryl-CoA + CO2 + NADH + H+, EC 2.3.1.61, 1.2.4.2, 1.8.1.4
   NAD+ + 2-Oxoadipate + CoA <=> H+ + NADH + Glutaryl-CoA + CO2  (inside)
   Genes: AFER_RS04265 or AFER_RS03690 or AFER_RS01520
   KEGG R01933

281. Fe-coproporphyrin III + 2 H+ <=> Coproporphyrin III + Fe2+, EC 4.99.1.1
   2 H+ + Fe-coproporphyrin III <=> Coproporphyrin III + Fe2+  (inside)
   Genes: hemH [AFER_RS07855]
   KEGG R11329

282. Protoporphyrin + Fe2+ <=> Heme + 2 H+, EC 4.99.1.1
   Protoporphyrin + Fe2+ <=> Heme + 2 H+  (inside)
   Genes: hemH [AFER_RS07855]
   KEGG R00310

283. ATP + UDP <=> ADP + UTP, EC 2.7.4.6
   ATP + UDP <=> UTP + ADP  (inside)
   Genes: ndk [AFER_RS03935]
   KEGG R00156

284. ATP + 2 D-Alanine <=> ADP + Orthophosphate + D-Alanyl-D-alanine, EC 6.3.2.4
   2 D-Alanine + ATP <=> D-Alanyl-D-alanine + ADP + Orthophosphate  (inside)
   Genes: AFER_RS03060
   KEGG R01150

285. ATP + UDP-N-acetylmuramoyl-L-alanyl-gamma-D-glutamyl-L-lysine + D-Alanyl-D-alanine <=> ADP + Orthophosphate + UDPMurNAc(oyl-L-Ala-D-gamma-Glu-L-Lys-D-Ala-D-Ala), EC 6.3.2.10
   D-Alanyl-D-alanine + ATP + UDP-N-acetylmuramoyl-L-alanyl-gamma-D-glutamyl-L-lysine <=> ADP + Orthophosphate + UDPMurNAc(oyl-L-Ala-D-gamma-Glu-L-Lys-D-Ala-D-Ala)  (inside)
   Genes: AFER_RS03055
   KEGG R04573

286. UDPMurNAc(oyl-L-Ala-D-gamma-Glu-L-Lys-D-Ala-D-Ala) + di-trans,poly-cis-Undecaprenyl phosphate <=> UMP + MurAc(oyl-L-Ala-D-gamma-Glu-L-Lys-D-Ala-D-Ala)-diphospho-undecaprenol, EC 2.7.8.13
   di-trans,poly-cis-Undecaprenyl phosphate + UDPMurNAc(oyl-L-Ala-D-gamma-Glu-L-Lys-D-Ala-D-Ala) <=> MurAc(oyl-L-Ala-D-gamma-Glu-L-Lys-D-Ala-D-Ala)-diphospho-undecaprenol + UMP  (inside)
   Genes: mraY [AFER_RS06420]
   KEGG R05629

287. ATP + UMP <=> ADP + UDP, EC 2.7.4.4, 2.7.4.22, 2.7.4.14
   ATP + UMP <=> ADP + UDP  (inside)
   Genes: pyrH [AFER_RS03225]
   KEGG R00158

288. Decanoyl-[acp] + NAD+ => trans-Dec-2-enoyl-[acp] + NADH + H+, EC 1.3.1.9
   H+ + NADH + trans-Dec-2-enoyl-[acp] => Decanoyl-[acp] + NAD+  (inside)
   Genes: AFER_RS06345
   KEGG R04961

289. ATP + NAD+ <=> ADP + NADP+, EC 2.7.1.23
   ATP + NAD+ <=> ADP + NADP+  (inside)
   Genes: nadK [AFER_RS05820]
   KEGG R00104

290. Hexadecanoyl-[acp] + NAD+ => trans-Hexadec-2-enoyl-[acp] + NADH + H+, EC 1.3.1.9
   H+ + trans-Hexadec-2-enoyl-[acp] + NADH => NAD+ + Hexadecanoyl-[acp]  (inside)
   Genes: AFER_RS06345
   KEGG R04969

291. (S)-Hydroxydecanoyl-CoA <=> trans-Dec-2-enoyl-CoA + H2O, EC 4.2.1.17, 4.2.1.74
   (S)-Hydroxydecanoyl-CoA <=> H2O + trans-Dec-2-enoyl-CoA  (inside)
   Genes: AFER_RS04330 or AFER_RS02855 or AFER_RS07075
   KEGG R04744

292. Cob(I)yrinate a,c diamide + ATP <=> Adenosyl cobyrinate a,c diamide + Triphosphate, EC 2.5.1.17
   ATP + Cob(I)yrinate a,c diamide <=> Triphosphate + Adenosyl cobyrinate a,c diamide  (inside)
   Genes: AFER_RS04145
   KEGG R05220

293. ATP + Cob(I)alamin <=> Triphosphate + Cobamide coenzyme, EC 2.5.1.17
   ATP + Cob(I)alamin <=> Cobamide coenzyme + Triphosphate  (inside)
   Genes: AFER_RS04145
   KEGG R01492

294. all-trans-Polyprenyl diphosphate + 1,4-Dihydroxy-2-naphthoate <=> Demethylmenaquinol + Diphosphate + CO2, EC 2.5.1.74
   1,4-Dihydroxy-2-naphthoate + all-trans-Polyprenyl diphosphate <=> Diphosphate + Demethylmenaquinol + CO2  (inside)
   Genes: menA [AFER_RS08425]
   KEGG R10757

295. (S)-3-Hydroxytetradecanoyl-CoA <=> trans-Tetradec-2-enoyl-CoA + H2O, EC 4.2.1.17, 4.2.1.74
   (S)-3-Hydroxytetradecanoyl-CoA <=> H2O + trans-Tetradec-2-enoyl-CoA  (inside)
   Genes: AFER_RS04330 or AFER_RS07075 or AFER_RS02855
   KEGG R04740

296. (2S,3S)-3-Hydroxy-2-methylbutanoyl-CoA <=> 2-Methylbut-2-enoyl-CoA + H2O, EC 4.2.1.17
   (2S,3S)-3-Hydroxy-2-methylbutanoyl-CoA <=> H2O + 2-Methylbut-2-enoyl-CoA  (inside)
   Genes: AFER_RS02855 or AFER_RS04330 or AFER_RS07075
   KEGG R04204

297. ATP + 4-Amino-5-hydroxymethyl-2-methylpyrimidine <=> ADP + 4-Amino-2-methyl-5-(phosphooxymethyl)pyrimidine, EC 2.7.1.49
   4-Amino-5-hydroxymethyl-2-methylpyrimidine + ATP <=> ADP + 4-Amino-2-methyl-5-(phosphooxymethyl)pyrimidine  (inside)
   Genes: AFER_RS05915
   KEGG R03471

298. ATP + 4-Amino-2-methyl-5-(phosphooxymethyl)pyrimidine <=> ADP + 4-Amino-5-hydroxymethyl-2-methylpyrimidine diphosphate, EC 2.7.4.7
   ATP + 4-Amino-2-methyl-5-(phosphooxymethyl)pyrimidine <=> ADP + 4-Amino-5-hydroxymethyl-2-methylpyrimidine diphosphate  (inside)
   Genes: AFER_RS05915
   KEGG R04509

299. 4-Amino-5-hydroxymethyl-2-methylpyrimidine diphosphate + 2-(2-Carboxy-4-methylthiazol-5-yl)ethyl phosphate <=> Thiamin monophosphate + Diphosphate + CO2, EC 2.5.1.3
   4-Amino-5-hydroxymethyl-2-methylpyrimidine diphosphate + 2-(2-Carboxy-4-methylthiazol-5-yl)ethyl phosphate <=> Diphosphate + Thiamin monophosphate + CO2  (inside)
   Genes: thiE [AFER_RS03660]
   KEGG R10712

300. 4-Amino-5-hydroxymethyl-2-methylpyrimidine diphosphate + 4-Methyl-5-(2-phosphooxyethyl)thiazole <=> Diphosphate + Thiamin monophosphate, EC 2.5.1.3
   4-Methyl-5-(2-phosphooxyethyl)thiazole + 4-Amino-5-hydroxymethyl-2-methylpyrimidine diphosphate <=> Diphosphate + Thiamin monophosphate  (inside)
   Genes: thiE [AFER_RS03660]
   KEGG R03223

301. L-Lysine + 8-Amino-7-oxononanoate <=> L-2-Aminoadipate 6-semialdehyde + 7,8-Diaminononanoate, EC 2.6.1.105
   L-Lysine + 8-Amino-7-oxononanoate <=> 7,8-Diaminononanoate + L-2-Aminoadipate 6-semialdehyde  (inside)
   Genes: AFER_RS02935
   KEGG R10699

302. L-2-Aminoadipate 6-semialdehyde => (S)-2,3,4,5-Tetrahydropyridine-2-carboxylate + H2O, EC 1.2.1.31, 1.4.1.18
   L-2-Aminoadipate 6-semialdehyde => H2O + (S)-2,3,4,5-Tetrahydropyridine-2-carboxylate  (inside)
   KEGG R02317

303. Precorrin 8X <=> Hydrogenobyrinate, EC 5.4.99.61
   Precorrin 8X <=> Hydrogenobyrinate  (inside)
   Genes: AFER_RS04130
   KEGG R05177

304. 6-Hydroxymethyl-7,8-dihydropterin diphosphate + 4-Aminobenzoate => Diphosphate + Dihydropteroate, EC 2.5.1.15
   4-Aminobenzoate + 6-Hydroxymethyl-7,8-dihydropterin diphosphate => Diphosphate + Dihydropteroate  (inside)
   Genes: AFER_RS06705
   KEGG R03067

305. 6-(Hydroxymethyl)-7,8-dihydropterin + 4-Aminobenzoate <=> Dihydropteroate + H2O, EC 2.5.1.15
   6-(Hydroxymethyl)-7,8-dihydropterin + 4-Aminobenzoate <=> H2O + Dihydropteroate  (inside)
   Genes: AFER_RS06705
   KEGG R03066

306. ATP + CMP <=> ADP + CDP, EC 2.7.4.25, 2.7.4.14
   CMP + ATP <=> ADP + CDP  (inside)
   Genes: AFER_RS11100
   KEGG R00512

307. (S)-Hydroxyhexanoyl-CoA <=> trans-Hex-2-enoyl-CoA + H2O, EC 4.2.1.17, 4.2.1.74
   (S)-Hydroxyhexanoyl-CoA <=> H2O + trans-Hex-2-enoyl-CoA  (inside)
   Genes: AFER_RS07075 or AFER_RS02855 or AFER_RS04330
   KEGG R04749

308. 2-Oxo-2,3-dihydrofuran-5-acetate + H2O => 3-Oxoadipate, EC 3.1.1.24
   H2O + 2-Oxo-2,3-dihydrofuran-5-acetate => 3-Oxoadipate  (inside)
   Genes: AFER_RS06720
   KEGG R02991

309. ATP + Aminoimidazole ribotide + HCO3- <=> ADP + Orthophosphate + 5-Carboxyamino-1-(5-phospho-D-ribosyl)imidazole, EC 6.3.4.18
   ATP + Aminoimidazole ribotide + HCO3- <=> 5-Carboxyamino-1-(5-phospho-D-ribosyl)imidazole + ADP + Orthophosphate  (inside)
   Genes: purK [AFER_RS07625]
   KEGG R07404

310. 5-Carboxyamino-1-(5-phospho-D-ribosyl)imidazole <=> 1-(5-Phospho-D-ribosyl)-5-amino-4-imidazolecarboxylate, EC 5.4.99.18
   5-Carboxyamino-1-(5-phospho-D-ribosyl)imidazole <=> 1-(5-Phospho-D-ribosyl)-5-amino-4-imidazolecarboxylate  (inside)
   Genes: purE [AFER_RS07630]
   KEGG R07405

311. 4-Aminobutyraldehyde + NAD+ + H2O => 4-Aminobutanoate + NADH + H+, EC 1.2.1.19, 1.2.1.3
   H2O + NAD+ + 4-Aminobutyraldehyde => H+ + NADH + 4-Aminobutanoate  (inside)
   Genes: AFER_RS01370
   KEGG R02549

312. 3,4-Dihydroxyphenylethyleneglycol + NAD+ <=> 3,4-Dihydroxymandelaldehyde + NADH + H+, EC 1.1.1.1
   3,4-Dihydroxyphenylethyleneglycol + NAD+ <=> H+ + 3,4-Dihydroxymandelaldehyde + NADH  (inside)
   Genes: AFER_RS01370
   KEGG R04880

313. Chorismate <=> Isochorismate, EC 5.4.4.2
   Chorismate <=> Isochorismate  (inside)
   Genes: AFER_RS10905
   KEGG R01717

314. Sucrose + H2O => D-Fructose + D-Glucose, EC 3.2.1.26, 3.2.1.20, 3.2.1.10, 3.2.1.48
   H2O + Sucrose => D-Glucose + D-Fructose  (inside)
   Genes: AFER_RS06830
   KEGG R00801

315. ATP + D-Glucose <=> ADP + D-Glucose 6-phosphate, EC 2.7.1.1, 2.7.1.2
   ATP + D-Glucose <=> D-Glucose 6-phosphate + ADP  (inside)
   Genes: AFER_RS02555
   KEGG R00299

316. D-Glucose 6-phosphate <=> 1D-myo-Inositol 3-phosphate, EC 5.5.1.4
   D-Glucose 6-phosphate <=> 1D-myo-Inositol 3-phosphate  (inside)
   Genes: AFER_RS00185
   KEGG R07324

317. 1D-myo-Inositol 3-phosphate + H2O => myo-Inositol + Orthophosphate, EC 3.1.3.25
   H2O + 1D-myo-Inositol 3-phosphate => myo-Inositol + Orthophosphate  (inside)
   Genes: AFER_RS10830 or AFER_RS03310
   KEGG R01187

318. (Hydroxymethylphenyl)succinyl-CoA + NAD+ <=> Benzoylsuccinyl-CoA + NADH + H+, EC 1.1.1.35
   NAD+ + (Hydroxymethylphenyl)succinyl-CoA <=> H+ + NADH + Benzoylsuccinyl-CoA  (inside)
   Genes: AFER_RS03680
   KEGG R05575

319. Hexanoyl-[acp] + NAD+ => trans-Hex-2-enoyl-[acp] + NADH + H+, EC 1.3.1.9
   H+ + trans-Hex-2-enoyl-[acp] + NADH => Hexanoyl-[acp] + NAD+  (inside)
   Genes: AFER_RS06345
   KEGG R04955

320. D-erythro-1-(Imidazol-4-yl)glycerol 3-phosphate => 3-(Imidazol-4-yl)-2-oxopropyl phosphate + H2O, EC 4.2.1.19
   D-erythro-1-(Imidazol-4-yl)glycerol 3-phosphate => H2O + 3-(Imidazol-4-yl)-2-oxopropyl phosphate  (inside)
   Genes: AFER_RS05680
   KEGG R03457

321. ATP + Deamino-NAD+ + Ammonia => AMP + Diphosphate + NAD+, EC 6.3.5.1, 6.3.1.5
   Ammonia + ATP + Deamino-NAD+ => Diphosphate + AMP + NAD+  (inside)
   Genes: nadE [AFER_RS01275]
   KEGG R00189

322. (S)-3-Hydroxyisobutyrate + NAD+ <=> (S)-Methylmalonate semialdehyde + NADH + H+, EC 1.1.1.31, 1.1.1.35
   (S)-3-Hydroxyisobutyrate + NAD+ <=> H+ + NADH + (S)-Methylmalonate semialdehyde  (inside)
   Genes: AFER_RS03680
   KEGG R05066

323. (S)-Methylmalonate semialdehyde + CoA + NAD+ <=> Propanoyl-CoA + CO2 + NADH + H+, EC 1.2.1.27
   NAD+ + (S)-Methylmalonate semialdehyde + CoA <=> H+ + Propanoyl-CoA + NADH + CO2  (inside)
   Genes: AFER_RS04850
   KEGG R00935

324. ATP + Propanoate + CoA <=> AMP + Diphosphate + Propanoyl-CoA, EC 6.2.1.1, 6.2.1.17
   ATP + Propanoate + CoA <=> Diphosphate + AMP + Propanoyl-CoA  (inside)
   Genes: AFER_RS05885 or AFER_RS06620 or AFER_RS08505
   KEGG R00925

325. L-Dopachrome + 3,4-Dihydroxy-L-phenylalanine <=> 2-Carboxy-2,3-dihydro-5,6-dihydroxyindole + Dopaquinone
   L-Dopachrome + 3,4-Dihydroxy-L-phenylalanine <=> 2-Carboxy-2,3-dihydro-5,6-dihydroxyindole + Dopaquinone  (inside)
   KEGG R03672

326. Dopaquinone <=> 2-Carboxy-2,3-dihydro-5,6-dihydroxyindole
   Dopaquinone <=> 2-Carboxy-2,3-dihydro-5,6-dihydroxyindole  (inside)
   KEGG R02962

327. 3-Hydroxypropionyl-CoA <=> Propenoyl-CoA + H2O, EC 4.2.1.116, 4.2.1.17
   3-Hydroxypropionyl-CoA <=> H2O + Propenoyl-CoA  (inside)
   Genes: AFER_RS02855 or AFER_RS04330 or AFER_RS07075
   KEGG R03045

328. Thiamin monophosphate + H2O => Thiamine + Orthophosphate, EC 3.1.3.100, 3.1.3.2, 3.1.3.1
   Thiamine + Orthophosphate => H2O + Thiamin monophosphate  (inside)
   Genes: AFER_RS02675
   KEGG R02135

329. 1-Hydroxy-2-methyl-2-butenyl 4-diphosphate + 2 Reduced ferredoxin + 2 H+ => Isopentenyl diphosphate + 2 Oxidized ferredoxin + H2O, EC 1.17.7.4
   2 H+ + 2 Reduced ferredoxin + 1-Hydroxy-2-methyl-2-butenyl 4-diphosphate => H2O + 2 Oxidized ferredoxin + Isopentenyl diphosphate  (inside)
   Genes: ispH [AFER_RS06950]
   KEGG R05884

330. Agmatine + H2O => Putrescine + Urea, EC 3.5.3.11
   H2O + Agmatine => Urea + Putrescine  (inside)
   Genes: AFER_RS01410
   KEGG R01157

331. 2-Hydroxy-1,4-benzoquinone + NADH + H+ <=> Benzene-1,2,4-triol + NAD+, EC 1.6.5.7
   2-Hydroxy-1,4-benzoquinone + H+ + NADH <=> Benzene-1,2,4-triol + NAD+  (inside)
   Genes: AFER_RS05935
   KEGG R05399

332. Tetradecanoyl-[acp] + NAD+ => trans-Tetradec-2-enoyl-[acp] + NADH + H+, EC 1.3.1.9
   H+ + trans-Tetradec-2-enoyl-[acp] + NADH => Tetradecanoyl-[acp] + NAD+  (inside)
   Genes: AFER_RS06345
   KEGG R04966

333. beta-D-Glucose 6-phosphate + NADP+ => D-Glucono-1,5-lactone 6-phosphate + NADPH + H+, EC 1.1.1.49, 1.1.1.363
   beta-D-Glucose 6-phosphate + NADP+ => D-Glucono-1,5-lactone 6-phosphate + H+ + NADPH  (inside)
   Genes: zwf [AFER_RS02550]
   KEGG R02736

334. D-Glucono-1,5-lactone 6-phosphate + H2O => 6-Phospho-D-gluconate, EC 3.1.1.31
   H2O + D-Glucono-1,5-lactone 6-phosphate => 6-Phospho-D-gluconate  (inside)
   Genes: AFER_RS10925
   KEGG R02035

335. 3-Hydroxy-OPC4-CoA <=> trans-2-Enoyl-OPC4-CoA + H2O, EC 4.2.1.17, 4.2.1.74
   3-Hydroxy-OPC4-CoA <=> H2O + trans-2-Enoyl-OPC4-CoA  (inside)
   Genes: AFER_RS02855 or AFER_RS04330 or AFER_RS07075
   KEGG R07897

336. UDP-N-acetylmuramate + NAD+ <=> UDP-N-acetyl-3-(1-carboxyvinyl)-D-glucosamine + NADH + H+, EC 1.3.1.98
   NAD+ + UDP-N-acetylmuramate <=> H+ + NADH + UDP-N-acetyl-3-(1-carboxyvinyl)-D-glucosamine  (inside)
   Genes: murB [AFER_RS06400]
   KEGG R03191

337. UDP-N-acetylmuramate + NADP+ <=> UDP-N-acetyl-3-(1-carboxyvinyl)-D-glucosamine + NADPH + H+, EC 1.3.1.98
   NADP+ + UDP-N-acetylmuramate <=> H+ + NADPH + UDP-N-acetyl-3-(1-carboxyvinyl)-D-glucosamine  (inside)
   Genes: murB [AFER_RS06400]
   KEGG R03192

338. ATP + D-Ribose 5-phosphate <=> AMP + 5-Phospho-alpha-D-ribose 1-diphosphate, EC 2.7.6.1
   ATP + D-Ribose 5-phosphate <=> AMP + 5-Phospho-alpha-D-ribose 1-diphosphate  (inside)
   Genes: prs [AFER_RS08275]
   KEGG R01049

339. Quinolinate + 5-Phospho-alpha-D-ribose 1-diphosphate => Nicotinate D-ribonucleotide + Diphosphate + CO2, EC 2.4.2.19
   Quinolinate + 5-Phospho-alpha-D-ribose 1-diphosphate => Diphosphate + Nicotinate D-ribonucleotide + CO2  (inside)
   Genes: AFER_RS04930
   KEGG R03348

340. Nicotinate D-ribonucleotide + Diphosphate + ADP + Orthophosphate <=> Nicotinate + 5-Phospho-alpha-D-ribose 1-diphosphate + ATP + H2O + H+, EC 6.3.4.21
   Diphosphate + ADP + Orthophosphate + Nicotinate D-ribonucleotide <=> H2O + Nicotinate + H+ + ATP + 5-Phospho-alpha-D-ribose 1-diphosphate  (inside)
   Genes: AFER_RS08080
   KEGG R01724

341. Trypanothione + ROOH <=> Trypanothione disulfide + H2O + ROH, EC 1.11.1.15
   ROOH + Trypanothione <=> H2O + ROH + Trypanothione disulfide  (inside)
   Genes: AFER_RS06265 or AFER_RS03640 or AFER_RS08455 or AFER_RS01355 or AFER_RS04435
   KEGG R08362

342. 2-Succinyl-5-enolpyruvyl-6-hydroxy-3-cyclohexene-1-carboxylate => (1R,6R)-6-Hydroxy-2-succinylcyclohexa-2,4-diene-1-carboxylate + Pyruvate, EC 4.2.99.20
   2-Succinyl-5-enolpyruvyl-6-hydroxy-3-cyclohexene-1-carboxylate => Pyruvate + (1R,6R)-6-Hydroxy-2-succinylcyclohexa-2,4-diene-1-carboxylate  (inside)
   Genes: AFER_RS11245
   KEGG R08166

343. (1R,6R)-6-Hydroxy-2-succinylcyclohexa-2,4-diene-1-carboxylate => 2-Succinylbenzoate + H2O, EC 4.2.1.113
   (1R,6R)-6-Hydroxy-2-succinylcyclohexa-2,4-diene-1-carboxylate => H2O + 2-Succinylbenzoate  (inside)
   Genes: menC [AFER_RS10835]
   KEGG R04031

344. ATP + 2-Succinylbenzoate + CoA => AMP + Diphosphate + 2-Succinylbenzoyl-CoA, EC 6.2.1.26
   2-Succinylbenzoate + ATP + CoA => Diphosphate + 2-Succinylbenzoyl-CoA + AMP  (inside)
   Genes: AFER_RS08430
   KEGG R04030

345. 2-Succinylbenzoyl-CoA => 1,4-Dihydroxy-2-naphthoyl-CoA + H2O, EC 4.1.3.36
   2-Succinylbenzoyl-CoA => H2O + 1,4-Dihydroxy-2-naphthoyl-CoA  (inside)
   Genes: menB [AFER_RS01320]
   KEGG R07263

346. 2 Geranylgeranyl diphosphate => Diphosphate + Prephytoene diphosphate, EC 2.5.1.32, 2.5.1.148
   2 Geranylgeranyl diphosphate => Diphosphate + Prephytoene diphosphate  (inside)
   Genes: AFER_RS02410
   KEGG R02065

347. Prephytoene diphosphate => Diphosphate + 15-cis-Phytoene, EC 2.5.1.32
   Prephytoene diphosphate => Diphosphate + 15-cis-Phytoene  (inside)
   Genes: AFER_RS02410
   KEGG R04218

348. ATP + Riboflavin <=> ADP + FMN, EC 2.7.1.26
   Riboflavin + ATP <=> ADP + FMN  (inside)
   Genes: AFER_RS03295
   KEGG R00549

349. ATP + FMN => Diphosphate + FAD, EC 2.7.7.2
   ATP + FMN => Diphosphate + FAD  (inside)
   Genes: AFER_RS03295
   KEGG R00161

350. Reduced FMN + NADP+ => FMN + NADPH + H+, EC 1.5.1.38, 1.5.1.39
   H+ + NADPH + FMN => NADP+ + Reduced FMN  (inside)
   Genes: AFER_RS10850
   KEGG R05706

351. Reduced FMN + NAD+ => FMN + NADH + H+, EC 1.5.1.39, 1.5.1.36, 1.5.1.42, 1.5.1.41
   H+ + NADH + FMN => NAD+ + Reduced FMN  (inside)
   Genes: AFER_RS10850
   KEGG R05705

352. Hypoxanthine + NAD+ + H2O <=> Xanthine + NADH + H+, EC 1.17.1.4
   H2O + NAD+ + Hypoxanthine <=> H+ + Xanthine + NADH  (inside)
   Genes: AFER_RS08115 or AFER_RS08220 or AFER_RS08135
   KEGG R01768

353. Xanthine + NAD+ + H2O => Urate + NADH + H+, EC 1.17.1.4
   H2O + Xanthine + NAD+ => H+ + NADH + Urate  (inside)
   Genes: AFER_RS08115 or AFER_RS08220 or AFER_RS08135
   KEGG R02103

354. (2R,3S)-3-Isopropylmalate + NAD+ <=> (2S)-2-Isopropyl-3-oxosuccinate + NADH + H+, EC 1.1.1.85
   NAD+ + (2R,3S)-3-Isopropylmalate <=> H+ + NADH + (2S)-2-Isopropyl-3-oxosuccinate  (inside)
   Genes: AFER_RS07950
   KEGG R04426

355. (2S)-2-Isopropyl-3-oxosuccinate => 4-Methyl-2-oxopentanoate + CO2, EC 1.1.1.85
   (2S)-2-Isopropyl-3-oxosuccinate => 4-Methyl-2-oxopentanoate + CO2  (inside)
   Genes: AFER_RS07950
   KEGG R01652

356. 2,5-Dichloro-carboxymethylenebut-2-en-4-olide + H2O <=> 2,5-Dichloro-4-oxohex-2-enedioate, EC 3.1.1.45
   H2O + 2,5-Dichloro-carboxymethylenebut-2-en-4-olide <=> 2,5-Dichloro-4-oxohex-2-enedioate  (inside)
   Genes: AFER_RS00945
   KEGG R06835

357. Sirohydrochlorin + Cobalt ion <=> Cobalt-sirohydrochlorin + 2 H+, EC 4.99.1.3
   Cobalt ion + Sirohydrochlorin <=> 2 H+ + Cobalt-sirohydrochlorin  (inside)
   Genes: AFER_RS04125
   KEGG R05807

358. ATP + dTDP <=> ADP + dTTP, EC 2.7.4.6
   dTDP + ATP <=> ADP + dTTP  (inside)
   Genes: ndk [AFER_RS03935]
   KEGG R02093

359. (S)-3-Hydroxydodecanoyl-CoA <=> 2-trans-Dodecenoyl-CoA + H2O, EC 4.2.1.17, 4.2.1.74
   (S)-3-Hydroxydodecanoyl-CoA <=> H2O + 2-trans-Dodecenoyl-CoA  (inside)
   Genes: AFER_RS04330 or AFER_RS07075 or AFER_RS02855
   KEGG R04170

360. Thiamin diphosphate + ADP <=> Thiamin triphosphate + AMP, EC 2.7.4.3
   Thiamin diphosphate + ADP <=> Thiamin triphosphate + AMP  (inside)
   Genes: adk [AFER_RS02165]
   KEGG R11319

361. 4-Aminobutyraldehyde + NADP+ + H2O => 4-Aminobutanoate + NADPH + H+, EC 1.2.1.3
   H2O + NADP+ + 4-Aminobutyraldehyde => H+ + NADPH + 4-Aminobutanoate  (inside)
   Genes: AFER_RS01370
   KEGG R01986

362. 2 Monodehydroascorbate <=> Dehydroascorbate + Ascorbate, EC 1.11.1.11
   2 Monodehydroascorbate <=> Ascorbate + Dehydroascorbate  (inside)
   KEGG R03186

363. Ascorbate <=> L-xylo-Hexulonolactone, EC 1.1.3.8
   Ascorbate <=> L-xylo-Hexulonolactone  (inside)
   KEGG R00647

364. D-Xylose + 1,4-beta-D-Xylan <=> 1,4-beta-D-Xylan + H2O, EC 3.2.1.37
   1,4-beta-D-Xylan + D-Xylose <=> H2O + 1,4-beta-D-Xylan  (inside)
   Genes: AFER_RS00870
   KEGG R01433

365. Cellulose + H2O <=> Cellulose + Cellodextrin, EC 3.2.1.4
   H2O + Cellulose <=> Cellulose + Cellodextrin  (inside)
   Genes: AFER_RS00320
   KEGG R11307

366. UDP-glucose + Cellulose <=> UDP + Cellulose, EC 2.4.1.12
   Cellulose + UDP-glucose <=> Cellulose + UDP  (inside)
   Genes: AFER_RS10595
   KEGG R02889

367. Cellodextrin <=> Cellobiose, EC 3.2.1.91, 3.2.1.4
   Cellodextrin <=> Cellobiose  (inside)
   Genes: AFER_RS00320
   KEGG R11308